One subsystem of iVS941_fixed (DanniD3/REI601M_lokaverkefni), a genome-scale metabolic model of an organism or community that the file does not name: 8 reactions.
The model file names no subsystems; reactions are grouped by the subsystem or pathway that their identifiers have in BiGG, VMH, KEGG or MetaCyc, so a group may be only a fragment of its pathway.

1. nucleoside-diphosphate kinase ATP IDP, EC 2.7.4.6
   ATP C10H12N5O13P3 + IDP C10H11N4O11P2 ⇌ ADP C10H12N5O10P2 + ITP C10H11N4O14P3  (cytoplasm)

2. TP phosphohydrolase protein-secreting
   ATP C10H12N5O13P3 + H2O ⇌ Phosphate + ADP C10H12N5O10P2  (cytoplasm)

3. denosine 3,5-phosphate 5-nucleotidohydrolase
   H2O + CAMP C10H11N5O6P ⇌ AMP C10H12N5O7P  (cytoplasm)

4. TP polynucleotide adenylyltransferase
   ATP C10H12N5O13P3 ⇌ Diphosphate  (cytoplasm)

5. DP-ribose ribophosphohydrolase
   H2O + ADPribose ⇌ AMP C10H12N5O7P + Alpha-D-Ribose 5-phosphate  (cytoplasm)

6. IMP NAD oxidoreductase
   IMP C10H11N4O8P + H2O + NAD+ ⇌ H+ + NADH + Xanthosine 5'-phosphate  (cytoplasm)

7. 5-Phosphoribosylformylglycinamide L-glutamine amido-ligase
   ATP C10H12N5O13P3 + H2O + gln-L + N2-Formyl-N1-(5-phospho-D-ribosyl)glycinamide ⇌ Phosphate + glu-L + ADP C10H12N5O10P2 + 2-(Formamido)-N1-(5-phospho-D-ribosyl)acetamidine  (cytoplasm)

8. 5-formaminoimidazole-4-carboxamide-1-beta-D-ribofuranosyl
   ATP C10H12N5O13P3 + Formate + 5-Amino-1-(5-Phospho-D-ribosyl)imidazole-4-carboxamide ⇌ Phosphate + ADP C10H12N5O10P2 + 5-Formamido-1-(5-phospho-D-ribosyl)imidazole-4-carboxamide  (cytoplasm)

Subsystem: Purine metabolism